glyoxylate assimilation in Diaphorobacter nitroreducens
Subsystem of Diaphorobacter-nitroreducens (paromita98/RECONSTRUCTION-OF-GENOME-SCALE-METABOLIC-MODEL), a genome-scale metabolic model of Diaphorobacter nitroreducens. It holds 9 reactions and 15 genes.

reaction | equation | compartment | EC | gene rule | PMID
rxn00102_c0: carbonate hydro-lyase (carbon-dioxide-forming) | H+ + H2CO3 <-> H2O + CO2 | cytosol | 4.2.1.1 | NZ_CP016278_1_2273083_2271686 and NZ_CP016278_1_2277726_2276713 and NZ_CP016278_1_2283003_2281762 | -
rxn00532_c0: 3-oxopropanoate:NADP+ oxidoreductase (CoA-malonylating) | NADP + CoA + 3-Oxopropanoate <-> H+ + NADPH + Malonyl-CoA | cytosol | 1.2.1.18 | NZ_CP016278_1_1112624_1114087 or NZ_CP016278_1_2094797_2096215 or NZ_CP016278_1_3296461_3295019 | -
rxn02181_c0: 3-Hydroxypropionyl-CoA hydro-lyase | 3-Hydroxypropanoyl-CoA <-> H2O + Acrylyl-CoA | cytosol | 4.2.1.17 | NZ_CP016278_1_3775399_3777378 or NZ_CP016278_1_683529_685577 | -
rxn16142_c0: (3S)-citramalyl-CoA hydro-lyase (mesaconyl-C4-CoA-forming) | H2O + H+ + (E)-3-carboxybut-2-enoyl-CoA <-> L-Citramalyl-CoA | cytosol | 4.2.1.153 | NZ_CP016278_1_3096177_3097022 | -
rxn00177_c0: (3S)-citramalyl-CoA pyruvate-lyase (acetyl-CoA-forming) | L-Citramalyl-CoA <-> H+ + Pyruvate + Acetyl-CoA | cytosol | 4.1.3.25 | - | -
rxn05321_c0: Acetyl-CoA carbon-dioxide ligase | Acetyl-CoA + carboxybiotin -> Malonyl-CoA + BIOT | cytosol | 2.1.3.15 | NZ_CP016278_1_181533_180691 and NZ_CP016278_1_599699_600649 | -
rxn06673_c0: Acetyl-CoA:carbon-dioxide ligase (ADP-forming) | Acetyl-CoA + Carboxybiotin-carboxyl-carrier protein -> Malonyl-CoA + Holo-[carboxylase] | cytosol | 2.1.3.15 | NZ_CP016278_1_181533_180691 and NZ_CP016278_1_599699_600649 | -
rxn06672_c0: biotin-carboxyl-carrier-protein:carbon-dioxide ligase (ADP-forming) | ATP + H2CO3 + Holo-[carboxylase] -> Phosphate + H+ + ADP + Carboxybiotin-carboxyl-carrier protein | cytosol | 6.3.4.14 | NZ_CP016278_1_1068720_1066675 or NZ_CP016278_1_3328659_3327322 or NZ_CP016278_1_3749936_3751969 or NZ_CP016278_1_3859134_3860471 | -
rxn16149_c0: 3-hydroxypropionate:NADP+ oxidoreductase | H+ + NADPH + 3-Oxopropanoate -> NADP + Hydracrylic acid | cytosol | 1.1.1.298 | - | -